AGORA2 Escherichia coli O7 K1 str CE10: Exchange/demand reaction
Organism: Escherichia coli O7 K1 str CE10
578 reactions and 102 genes.

1. Demand for ATP, Cytosolic (DM_atp_c_)
   ATP + H2O => ADP + H+ + phosphate  (cytosol)

2. DNA replication (dreplication)
   => DNA replication  (cytosol)
   Genes: CE10_RS02300 and CE10_RS23025 and CE10_RS22425 and CE10_RS06140 and CE10_RS03270 and unknown genes and CE10_RS24605 and CE10_RS22440 and CE10_RS07910 and CE10_RS14515 and CE10_RS18455 and unknown genes and CE10_RS22435 and CE10_RS00980 and CE10_RS18645 and CE10_RS18390 and CE10_RS23760 and CE10_RS13565 and unknown genes

3. Protein biosynthesis (pbiosynthesis)
   => Protein biosynthesis  (cytosol)
   Genes: CE10_RS19900 and CE10_RS11195 and CE10_RS20180 and CE10_RS19235 and CE10_RS06090 and CE10_RS11245 and (CE10_RS23765 or CE10_RS01355) and CE10_RS19915 and (CE10_RS17275 or CE10_RS24975) and unknown gene and CE10_RS02590 and CE10_RS19825 and CE10_RS16155 and CE10_RS10395 and CE10_RS10405 and unknown gene and CE10_RS19895 and CE10_RS21635 and CE10_RS19780 and CE10_RS25450 and CE10_RS19910 and CE10_RS19440 and CE10_RS19865 and CE10_RS19990 and CE10_RS25440 and CE10_RS19875 and CE10_RS10385 and CE10_RS19835 and CE10_RS01000 and unknown gene and CE10_RS12635 and CE10_RS04990 and CE10_RS10380 and CE10_RS19890 and CE10_RS24045 and CE10_RS19885 and CE10_RS19240 and CE10_RS00140 and unknown gene and CE10_RS03280 and CE10_RS19920 and CE10_RS00905 and CE10_RS19950 and CE10_RS15275 and CE10_RS21235 and CE10_RS25455 and CE10_RS25760 and CE10_RS19925 and CE10_RS00155 and CE10_RS19945 and CE10_RS19855 and CE10_RS21230 and CE10_RS24040 and CE10_RS19135 and CE10_RS15800 and CE10_RS18640 and CE10_RS19985 and CE10_RS19860 and CE10_RS09965 and CE10_RS19940 and CE10_RS14450 and CE10_RS19930 and CE10_RS21640 and CE10_RS22445 and CE10_RS19815 and CE10_RS19905 and CE10_RS19830 and CE10_RS24035 and CE10_RS19435 and CE10_RS10390 and CE10_RS19870 and CE10_RS19880 and CE10_RS04795 and CE10_RS15785 and CE10_RS19935 and CE10_RS19850 and (CE10_RS19840 or CE10_RS01350)

4. RNA transcription (rtranscription)
   => RNA transcription  (cytosol)
   Genes: CE10_RS15555 and CE10_RS18595 and CE10_RS19820 and CE10_RS24055 and CE10_RS18650 and unknown gene and CE10_RS24050 and CE10_RS14085 and CE10_RS15790 and CE10_RS22450 and unknown gene and CE10_RS19155 and unknown gene

Boundary reactions, cytosol, leaves the system: 4-Hydroxy-benzyl alcohol; 5-deoxyribose; 5-Methylthio-D-ribose; S-Adenosyl-4-methylthio-2-oxobutanoate; glycolaldehyde; Hydroquinone; Sodium; Biotin; 5-Deoxyadenosine; glycine betaine; KDO(2)-lipid IV(A) with laurate; [ThiS protein].

Boundary reactions, cytosol, both ways: 4,5-dihydroxy-2,3-pentanedione; Produced biomass; Peptidoglycan polymer (n-1 subunits); 5,6-Dimethylbenzimidazole; Sulfur; Thiocarboxy-[ThiS protein].

Boundary reactions, extracellular space, both ways: 1,5-Diaminopentane; 1-hydroxy S-ibuprofen; 1-hydroxy S-ibuprofen-glucuronide; 1-OH-midazolam-glucuronide; 1-OH-midazolam; 2-Dehydro-3-deoxy-D-gluconate; 2-Demethylmenaquinone 8; 2-hydroxy-atorvastatin-acid / ortho-hydroxy-atorvastatin acid; 2-hydroxy-atorvastatin-acyl-glucuronide; 2-hydroxy-atorvastatin-lactone / ortho-hydroxy-atorvastatin lactone; 2-hydroxy-atorvastatin-lactone-glucuronide; 2-hydroxy-S-ibuprofen; 2-hydroxy S-ibuprofen-glucuronide; 2-Hydroxyphenylacetate; 2-Oxobutanoate; 2-Hydroxycarbamazepine; 2-Hydroxy Carbamazepine Glucuronide; 2-Hydroxymetronidazole; 2-Hydroxymetronidazole Glucuronide; L-dopa; 3-hydroxy S-ibuprofen; 3-hydroxy S-ibuprofen-glucuronide; 3-methoxy-acetaminophen; 3-Hydroxycarbamazepine; 3-Hydroxy Carbamazepine Glucuronide; 3-Hydroxydesloratadine; 3-Hydroxydesloratadine Glucuronide; 3-Hydroxy N-Desethylamiodarone (3-Hydroxy_MDEA) (M8); 3-Hydroxy N-Desethylamiodarone Glucuronide (3-Hydroxy_MDEA_Glc) (M15); 3-Hydroxymorphinan; 3-Hydroxymorphinan O-Glucuronide; 4-Aminobutanoate; 4-Aminobenzoate; 4-Dehydroxytempol; 4-Dehydroxytempol 1-O-Glucuronide; 4-OH-midazolam-glucuronide; 4-Hydroxydiclofenac; 4-Hydroxydiclofenac Glucuronide; 4-Hydroxybenzyl Ketoprofen; 4-Hydroxybenzyl Ketoprofen Glucuronide; 4-Hydroxy Levamisole (M1); 4-Hydroxy Levamisole Glucuronide; 4-Hydroxymethamphetamine; 4-Hydroxymethamphetamine Glucuronide; 4-Hydroxypropanolol; 4-Hydroxypropranolol Glucuronide; 4-Hydroxytriazolam; 4-Hydroxy Triazolam Glucuronide; 4-Hydroxyvoriconazole; 4-Hydroxyvoriconazole Glucuronide; 4-OH-midazolam; 5-Aminosalicylic Acid (Mesalamine); 5-Fluorouracil; 5-Methyltetrahydrofolate; 5-Hydroxy-Sulfapyridine; 5-Hydroxy-Sulfapyridine-O-Glucuronide; 5-hydroxy-fluvastatin; 5-hydroxy-fluvastatin-glucuronide; 6-beta-OH-gliclazide; 6-beta-OH-gliclazide-glucuronide; 6-hydroxy-fluvastatin; 6-hydroxy-fluvastatin-glucuronide; 7-Aminoclonazepam; 7-beta-OH-gliclazide; 7-beta-OH-gliclazide-glucuronide; 7-Dehydrochenodeoxycholate; 3alpha,12alpha-Dihydroxy-7-oxo-5beta-cholanate; 7-hydroxy-Efavirenz; 7-hydroxy-Efavirenz Glucuronide; 8,14-Dihydroxyefavirenz; 8,14-Dihydroxyefavirenz Glucuronide; 8-hydroxy-Efavirenz; 8-hydroxy-Efavirenz Glucuronide; chenodeoxycholate; L-cysteate(1-); N-Hydroxylated Phenacetin; N-Hydroxylated Phenacetin Glucuronide; R-6-Hydroxywarfarin; R-6-Hydroxywarfarin Glucuronate; R-7-Hydroxywarfarin; R-7-Hydroxy Warfarin Glucuronate; R-8-Hydroxywarfarin; R-8-Hydroxywarfarin Glucuronate; S-4-Hydroxywarfarin; S-4-Hydroxywarfarin Glucuronate; S-6-Hydroxywarfarin; S-6-Hydroxywarfarin Glucuronate; Acetate; N-Acetyl-5-Aminosalicylic Acid; Acetyl 4-Aminobenzoylglycine; Acetyl 4-Aminobenzoylglycine Glucuronide; Acetoacetate; Acetaldehyde; N-acetyl-D-glucosamine; N-Acetylisoniazid; acetaminophen/ paracetamol; Acetaminophen Glucuronide; Acetaminophen glucuronide; Adenosine; Adenosylcobalamin; 2-Oxoglutarate; D-alanine; L-alanine; L-alanyl-L-aspartate; L-alanyl-L-glutamine; L-alanyl-L-glutamate; L-alanylglycine; L-alanyl-L-histidine; L-alanyl-L-leucine; L-alanyl-L-threonine; Allantoin; 4-Hydroxyalprazolam; 4-Hydroxyalprazolam Glucuronide; Alpha-Hydroxyalprazolam; Alpha-Hydroxyalprazolam Glucuronide; Desmethylalfentanil (AM14); Desmethylalfentanil Glucuronide (AM14 Glucuronide); AM1c (cyclosporine); AM1c-glucuronide (cyclosporine); N-(4-Hydroxyphenyl)Propanamide (AM5); N-(4-Hydroxyphenyl)Propanamide Glucuronide (AM5 Glucuronide); Desmethylnoralfentanil (AM6); Desmethylnoralfentanil Glucuronide (AM6 Glucuronide); Amiodarone; Carboxylamiodarone (M12); Carboxylamiodarone Glucuronide (M19); Amiodarone Glucuronide (M16); 4-Aminobenzoylglycine; 4-Aminobenzoylglycine Glucuronide; Oxidation Product Of M3 M6; Amantadine M6 Glucuronide; 7-Amino Nitrozepam; L-arabinose; Arbutin; L-arginine; L-asparagine; arsenite; arsenate; L-aspartate; atorvastatin-acid; atorvastatin-acyl-glucuronide / G2; atorvastatin-ether-glucuronide -G1; atorvastatin-lactone; atorvastatin-lactone-ether-glucuronide / G3; (Bis-(P-Hydroxyphenyl)-Pyridyl-2-Methane; Bis-(P-Hydroxy-Phenyl)-Pyridyl-2-Methane Glucuronide; BILR 355; BILR M10; BILR M12; BILR M14.

Boundary reactions, extracellular space, both ways: BILR M15; BILR M16; BILR M7; Bosentan; Bosentan Glucuronide; Biotin; Butyrate; butanesulfonate; benzoate; Benzoic Acid Glucuronide; Benzamide; calcium(2+); S-carboxy ibuprofen; S-carboxy ibuprofen glucuronide; Cob(I)alamin; Cob(II)alamin; Carbamazepine; Carbamazepine Glucuronide; Cadmium; CD6168; CD6168 Glucuronide; cellobiose; L-cysteinylglycine; Chloramphenicol; Chloramphenicol 3-Glucuronide; Choline; Cholate; Citrate; Chloride; Celecoxib; Carboxycelecoxib; Carboxycelecoxib Glucuronide; Celecoxib Glucuronide; Clopidogrel Carboxylic Acid; Clopidogrel Acyl-Beta-D-Glucuronide; Carbon dioxide; Co2+; L-Carnitine; cerivastatin-M1; cerivastatin-M23; cytosine; crotonobetaine; Cu2+; cerivastatin-M1-glucuronide; cerivastatin-M23-glucuronide; Cyanate; Cytidine; Clonazepam; Deaminated Amiodarone (M5); Deaminated Amiodarone Glucuronide (M14); 2-deoxyadenosine; Diclofenac; Diclofenac Acyl Glucuronide; Deoxycytidine; Di-N-Desethylamiodarone (DDEA); Di-N-Desethylamiodarone Glucuronide Conjugate (DDEA_Glc); Desmethylastemizole; Desmethylastemozole Glucuronide; Gemcitabine; 2,2-Difluorodeoxyuridine; Deoxyguanosine; 5,6-Dihydro-5-fluorouracil; 2,3-dihydroxicinnamic acid; 3-(2,3-Dihydroxyphenyl)propanoate; Digoxin; Digoxin 16-Glucuronide; Deoxyinosine; Deleobuvir; Deleobuvir Glucuronide; Dimethylamine; Dimethyl sulfide; Dimethyl sulfoxide; 5-O-Desmethyl Donepezil; 6-O-Desmethyldonepezil; Donepezil Metabolite M11; Donepezil Metabolite M12; Donepezil Metabolite M13; Donepezil Metabolite M14; Donepezil Metabolite M9; Etravarine Dihydroxylated (M4, M5, M6); Etravarine Dihydroxylated Glucuronide; Dihydroxyvoriconazole; Dihydroxyvoriconazole Glucuronide; Dopamine; 2-deoxy-D-ribose; Deoxyuridine; Dextrorphan; Dextrorphan O-Glucuronide; Efavirenz; Efavirenz Glucuronide; Eltrombopag; Eltrombopag Glucuronide (M2); Eltrombopag M3 (Glucuronide Conjugate); Eltrombopag M4 (Glucuronide Conjugate); Estradiol c; 17beta-estradiol 3-glucosiduronic acid; Estriol c; 16-Glucuronide-estriol; Estrone cytosol; estrone 3-glucosiduronic acid; Ethanolamine; ethanesulfonate; Ethanol; Ezetimibe; Ezetimibe Glucuronide; formaldehyde; 5-Fluorocytosine; Fe2+; Fe3+; Ferrichrome; Folate; Formate; D-Fructose; D-Fructuronate; L-Fucose 1-phosphate; Fumarate; fluvastatin; fluvstatin-glucuronide; des-isopropyl-dihydro-fluvastatin-tetranor; des-isopropyl-dihydro-fluvastatin-tetranor-glucuronide; D-Glucose 6-phosphate; D-Galactose; D-Galactarate; D-Galactonate; galactitol; D-Galacturonate; D-Glucosamine; gamma-butyrobetaine; glucuronide-conjugate of 3-methoxy-acetaminophen; D-glucose; D-gluconate; D-glucarate(2-); D-glucuronate; L-glutamine; Galantamine; Galantamine Glucuronide; L-glutamate; Glycine; Glycyl-L-asparagine; Glycyl-L-aspartate; glycine betaine; Glycerol; Glycerol 3-phosphate; glycolate; Gly-Cys; Glycyl-L-glutamine; Glycyl-L-glutamate; Glycylleucine; Glycyl-L-methionine; Glycylphenylalanine.

Boundary reactions, extracellular space, both ways: Glycylproline; Glycyl-L-tyrosine; Gemfibrozil; Gemfibrozil 1-O-Beta-Glucuronide; Gemfibrozil M1 (4-Ring Hydroxylated Metabolite); Gemfibrozil M2 (Benzyl Alcohol Metabolite); Gemfibrozil M3 (Benzoic Acid Metabolite); M3 Glucuronide; M2 Glucuronide; M1 Glucuronide; Guanosine; glucuronide-thiomethyl-acetaminophen conjugate; proton; Hydrogen; Water; Hexadecanoate (n-C16:0); hexanesulfonate; Hg2+; L-histidine; Hesperetin; Hesperetin 3,7-Diglucuronide; Hesperetin 3-O-Glucuronide (Aglycone Of Hesperidin); Hesperetin 3-O-Sulfate; Hesperetin 3-O-Glucuronide 7-Sulfate; Hesperetin 7-O-Glucuronide (Aglycone Of Hesperidin); Hesperetin 7-O-Sulfate; Hesperetin 7-O-Glucuronide 3-Sulfate; Hypoxanthine; ibuprofen-S; ibuprofen acyl glucuronide; L-Idonate; L-isoleucine; Indomethacin; Indomethacin Glucuronide; indole-3-acetate; Indole; Inosine; Indinavir; Indanyl Glucuronide M1; Isethionic acid; Isoniazid; Isosorbide 5-Mononitrate; Isosorbide 5-Mononitrate 2-Beta-D-Glucuronide; potassium; Ketoprofen (2-(3-Benzoylphenyl)Propionic Acid); Ketoprofen Glucuronide; D-lactate; L-lactate; Lactulose; Lactose; L-leucine; Losartan-E3174/ losartan-M6; Losartan; Losartan-N1-glucuronide; Losartan-M4 (glucuronide derivative); Losartan-N2-glucuronide / Losartan-M7; L-lysine; L-malate; Maltose; Maltohexaose; maltotriose; D-Mannose; D-Mannose 6-phosphate; mannotriose (beta-1,4); Midazolam; Midazolam Glucuronide; Midazolam-Glucuronide; Melibiose; methanol; D-Methionine; L-methionine; L-methionyl-L-alanine; L-methionine-R-sulfoxide; L-Methionine Sulfoxide; magnesium; Misonidazole; Misonidazole Glucuronide; Mn2+; D-Mannitol; 3-(n-Morpholino)Propanesulfonic Acid; Menaquinone 7; Menaquinone 8; Morphine; Morphine 3-Glucuronide; Morphine 6-Glucuronide; methanesulfonate; Metronidazole; Metronidazole Beta-D-Glucuronide; Sodium; Nicotinate; Nicotinamide; Nitrosochloramphenicol; Ammonium; NMN; Nitrite; Nitrate; Nisoldipine (M5); Nisoldipine (M5) Glucuronide; Norverapamil; Norverapamil Glucuronide; Nitrazepam, Benzalin, Neozepam; O2; octadecanoate (n-C18:0); O-Desmethylepigalantamine; O-Desmethylepigalantamine Glucuronide; O-Desmethylgalantamine; O-Desmethylgalantamine Glucuronide; Etravarine Monohydroxylated (M1, M2, M3); Etravarine Monohydroxylated Glucuronide (M7); P-Hydroxyphenobarbital; Phenobarbital O-Glucuronide; Ornithine; phenylacetate; Lead; p-Cresol; L-phenylalanine; Protoheme; p-hydroxyphenylpropionic acid; 3-(3-Hydroxyphenyl)Propionate Glucuronide; Phenacetin Glucuronide; hydrogenphosphate; Pimelate; (R)-Pantothenate; Propionate; Diphosphate; Phenylpropanoate; L-proline; Probenecid; Probenecid Acyl Beta-D-Glucuronide; Prontosil; Prontosil Glucuronide; Propranolol; Propranolol Glucuronide; Paroxetine Mi; Paroxetine Mii; Paroxetine Mii Glucuronide; Paroxetine Mi Glucuronide; Putrescine; pitavastatin; pitavastatin-glucuronide; pravastatin; pravastatin glucuronide; Pyridoxamine; Pyridoxal; Pyridoxine; Ubiquinone-8; R406; Lactam N-Glucuronide Of R406; R529; Glucuronide R529.

Boundary reactions, extracellular space, both ways: R788 (Fostamatinib); Regorafenib; regorafenib-N-ß-glucuronide; Repaglinide; Repaglinide Acyl-Beta-D-Glucuronide; D-ribose; Riboflavin; L-Rhamnose; SKF 104557 (N-Despropyl Ropinirole); SKF 104557 Carbamyl Glucuronide; SKF 96990; SKF 96990 Glucuronide; Hydroxy Ropinirole; SKF 89124 Glucuronide; rosuvastatin; rosuvastatin-glucuronide; Salicin; Sb-611855 (Intermediate Of M3); Sb_Y (Intermediate Of M4); D-glucitol; SCH 488128; SCH 57871; SCH 57871 Glucuronide; selenate; selenite; D-serine; L-serine; Nw 1689 (N-Dealkylated Safinamide); Nw 1689 Acyl Glucuronide; Sulfathiazole; Sulfathiazole Glucuronide; Siroheme; simvastatin-acyl-glucuronide; 2-Sulfamoylacetylphenol; 2-Sulfamoylacetylphenol Glucuronide; simvastatin dihydroxy acid form; SN-38; SN38 glucuronide; sulfate; Spermidine; Sulfinpyrazone; Sulfinpyrazone Glucuronide; Sulfinpyrazone Sulfone; Sulfinpyrazone Sulfone Glucuronide; Sitagliptin; Sitagliptin M3 (Ether Glucuronide Conjugate Of A Hydroxylated Derivative); Sitagliptin M4 (N-Carbomyl Glucuronide Conjugate); Succinate; Sucrose; sulfoacetate; D-Tagaturonate; N-(2-Methyl-3-Chlorophenyl)-Anthranilic Acid; Taurine; Troglitazone; Troglitazone Glucuronide; 5,6,7,8-Tetrahydrofolate; Thiamin; L-threonine; thiomethyl-sulphoxide-conjugate-acetaminophen; Thymidine; Tolfenamic Acid; Tolfenamic Acid 1A; Tolfenamic Acid 1B; Tolfenamic Acid 1X; Tolfenamic Acid 2; Tolfenamic Acid 2A; Tolfenamic Acid 3; Tolfenamic Acid 4; N-(2-Hydroxymethyl-3-Chlorophenyl)-Anthranilic Acid; N-(2-Hydroxymethyl-3-Chloro-4-Hydroxyphenyl)-Anthranilic Acid; N-(2-Formyl-3-Chlorophenyl) Anthranilic Acid; N-(2-Methyl-3- Chloro-4-Hydroxyphenyl)-Anthranilic Acid; Tolfenamic Acid M4A; N-(2-Methyl-3-Chloro-5-Hydroxyphenyl)-Anthranilic Acid; Tolfenamic Acid M5A; Tolfenamic Acid M5B; N-(2-Carboxy-3-Chlorophenyl)-Anthranilic Acid; N-(2-Methyl-3-Chloro-4-Metoxyphenyl)-Anthranilic Acid; Telmisartan; Telmisartan Glucuronide; trimethylamine; thiomethyl-conjugate-acetaminophen; Trimethylamine N-oxide; Tolcapone; Tolcapone N-Acetyl Amino Metabolite; Tolcapone N-Acetyl Amino Glucuronide; Tolcapone Amine Derivative; Tolcapone Amine Glucuronide; Tolcapone 3-Beta-D-Glucuronide; Tempol 1-O-Glucuronide And 4-O-Glucoside; Tempol 4-O-Glucoside; Tempol 4-O-Glucuronide; Tempol Hydroxylamine; Trehalose; L-tryptophan; thiomethyl-sulphoxide-acetaminophen-glucuronide; thiosulfate(2-); tetradecanoate (n-C14:0); L-tyrosine; uracil; Uridine; L-valine; Xanthine; xanthosine; aldehydo-D-xylose; Zinc.

Genes: CE10_RS02300, CE10_RS23025, CE10_RS22425, CE10_RS06140, CE10_RS03270, CE10_RS24605, CE10_RS22440, CE10_RS07910, CE10_RS14515, CE10_RS18455, CE10_RS22435, CE10_RS00980, CE10_RS18645, CE10_RS18390, CE10_RS23760, CE10_RS13565, CE10_RS19900, CE10_RS11195, CE10_RS20180, CE10_RS19235, CE10_RS06090, CE10_RS11245, CE10_RS23765, CE10_RS01355, CE10_RS19915, CE10_RS17275, CE10_RS24975, CE10_RS02590, CE10_RS19825, CE10_RS16155, CE10_RS10395, CE10_RS10405, CE10_RS19895, CE10_RS21635, CE10_RS19780, CE10_RS25450, CE10_RS19910, CE10_RS19440, CE10_RS19865, CE10_RS19990, CE10_RS25440, CE10_RS19875, CE10_RS10385, CE10_RS19835, CE10_RS01000, CE10_RS12635, CE10_RS04990, CE10_RS10380, CE10_RS19890, CE10_RS24045, CE10_RS19885, CE10_RS19240, CE10_RS00140, CE10_RS03280, CE10_RS19920, CE10_RS00905, CE10_RS19950, CE10_RS15275, CE10_RS21235, CE10_RS25455, CE10_RS25760, CE10_RS19925, CE10_RS00155, CE10_RS19945, CE10_RS19855, CE10_RS21230, CE10_RS24040, CE10_RS19135, CE10_RS15800, CE10_RS18640, CE10_RS19985, CE10_RS19860, CE10_RS09965, CE10_RS19940, CE10_RS14450, CE10_RS19930, CE10_RS21640, CE10_RS22445, CE10_RS19815, CE10_RS19905, CE10_RS19830, CE10_RS24035, CE10_RS19435, CE10_RS10390, CE10_RS19870, CE10_RS19880, CE10_RS04795, CE10_RS15785, CE10_RS19935, CE10_RS19850, CE10_RS19840, CE10_RS01350, CE10_RS15555, CE10_RS18595, CE10_RS19820, CE10_RS24055, CE10_RS18650, CE10_RS24050, CE10_RS14085, CE10_RS15790, CE10_RS22450, CE10_RS19155